Roseibacterium-elongatum (paromita98/RECONSTRUCTION-OF-GENOME-SCALE-METABOLIC-MODEL): ascorbate recycling (cytosolic)
Organism: Roseicyclus elongatus
4 reactions and 2 genes.

1. NADH:monodehydroascorbate oxidoreductase (rxn00071_c0), EC 1.6.5.4
   3 H+ + NADH + 2 Ascorbate radical -> NAD + 2 L-Ascorbate  (cytosol)
   Genes: NZ_CP004372_1_158082_155971

2. L-Ascorbate:hydrogen-peroxide oxidoreductase (rxn00444_c0), EC 1.11.1.11
   H2O2 + L-Ascorbate -> 2 H2O + Dehydroascorbate  (cytosol)

3. Glutathione:dehydroascorbate oxidoreductase (rxn00821_c0), EC 1.8.5.1
   Oxidized glutathione + L-Ascorbate -> 2 GSH + Dehydroascorbate  (cytosol)
   Genes: NZ_CP004372_1_906013_906990

4. rxn02280 (rxn02280_c0), EC 1.11.1.11
   2 H+ + 2 Ascorbate radical -> L-Ascorbate + Dehydroascorbate  (cytosol)

Genes: NZ_CP004372_1_158082_155971, NZ_CP004372_1_906013_906990